Carbon fixation in photosynthetic organisms in Nocardia farcinica
Subsystem of KBase model GCF_001182745.1, a genome-scale metabolic model of Nocardia farcinica. It holds 3 reactions and 3 genes.
The model file names no subsystems; reactions are grouped by the subsystem or pathway that their identifiers have in BiGG, VMH, KEGG or MetaCyc, so a group may be only a fragment of its pathway.

- Sedoheptulose 1,7-bisphosphate ⇌ Glycerone-phosphate + D-Erythrose4-phosphate in the cytosol. Sedoheptulose 1,7-bisphosphate D-glyceraldehyde-3-phosphate-lyase (EC 4.1.2.-, 4.1.2.13), encoded by AMO33_RS21800.
- D-fructose-6-phosphate + Glyceraldehyde3-phosphate ⇌ D-Xylulose5-phosphate + D-Erythrose4-phosphate in the cytosol. D-Fructose 6-phosphate:D-glyceraldehyde-3-phosphate glycolaldehyde transferase (EC 2.2.1.1), encoded by AMO33_RS02305.
- Phosphate + D-fructose-6-phosphate → H2O + Acetylphosphate + D-Erythrose4-phosphate in the cytosol. D-fructose-6-phosphate D-erythrose-4-phosphate-lyase (adding phosphate; acetyl-phosphate-forming) (EC 4.1.2.22), encoded by AMO33_RS13585.